Alanine, aspartate and glutamate metabolism in Citrobacter koseri ATCC BAA-895
Subsystem of 290338.8 (emmamglass/ProbioticsAndWomensHealth), a genome-scale metabolic model of Citrobacter koseri ATCC BAA-895. It holds 23 reactions and 42 genes.
The model file names no subsystems; reactions are grouped by the subsystem or pathway that their identifiers have in BiGG, VMH, KEGG or MetaCyc, so a group may be only a fragment of its pathway.
Gene identifiers with a prefix, such as hgn:E6W36_08880, appear to be sequence matches in KEGG and can belong to other species.

1. 2-Oxosuccinamate amidohydrolase (rxn24177_c), EC 3.5.1.-, 3.5.1.3
   2-Oxosuccinamate + H2O ⇌ NH3 + Oxaloacetate  (cytosol)
   Genes: hgn:E6W36_08880 or cthm:CFE_0449 or cko:CKO_02966 or mete:tca_01749

2. 2-oxoglutarate-glutamate aminotransferase (rxn30355_c), EC 2.6.1.1
   2-Oxoglutarate + L-Aspartate ⇌ L-Glutamate + Oxaloacetate  (cytosol)
   Genes: cko:CKO_02139

3. Glutamate Dehydrogenase 2 (rxn27887_c), EC 1.4.1.3, 1.4.1.4
   H2O + NADP + L-Glutamate ⇌ NADPH + NH3 + 2-Oxoglutarate + H+  (cytosol)
   Genes: sacz:AOT14_29160 or cko:CKO_04622 or sva:SVA_2724 or cen:LH86_02985 or cko:CKO_01789 or cko:CKO_04620

4. 2-Oxoglutaramate amidohydrolase (rxn31885_c), EC 3.5.1.-, 3.5.1.111, 3.5.1.3
   2-Oxoglutaramate + H2O ⇌ 2-Oxoglutarate + NH3  (cytosol)
   Genes: hgn:E6W36_08880 or cthm:CFE_0449 or cko:CKO_02966 or mete:tca_01749

5. ALT (rxn38029_c), EC 2.6.1.2
   2-Oxoglutarate + L-Alanine ⇌ Pyruvate + L-Glutamate  (cytosol)
   Genes: cko:CKO_00505 or lhk:LHK_02491

6. L-Alanine:NAD+ oxidoreductase (deaminating) (rxn00278_c), EC 1.4.1.1
   H2O + NAD + L-Alanine ⇌ NADH + NH3 + Pyruvate + H+  (cytosol)
   Genes: slac:SKTS_18370 or cko:CKO_02930

7. GOGAT (rxn27889_c), EC 1.4.1.13
   NADP + 2 L-Glutamate ⇌ NADPH + 2-Oxoglutarate + L-Glutamine + H+  (cytosol)
   Genes: cko:CKO_04622 or sva:SVA_2724 or cen:LH86_02985 or cko:CKO_04620

8. Gaba Transaminase (rxn27867_c), EC 2.6.1.19
   GABA + 2-Oxoglutarate ⇌ L-Glutamate + 4-Oxobutanoate  (cytosol)
   Genes: cko:CKO_04884 or cko:CKO_04009

9. Glucosamine--Fructose-6-Phosphate Aminotransferase (Isomerizing) (rxn32371_c), EC 2.6.1.16
   L-Glutamine + D-fructose-6-phosphate ⇌ L-Glutamate + D-Glucosamine phosphate  (cytosol)
   Genes: mas:Mahau_0167 or cko:CKO_00066

10. Glutamate-Ammonia Ligase (rxn19836_c), EC 6.3.1.2
   ATP + NH3 + L-Glutamate → ADP + Phosphate + L-Glutamine + H+  (cytosol)
   Genes: cko:CKO_03140

11. GLUN (rxn30680_c), EC 3.5.1.2, 3.5.1.38, 6.3.5.4
   H2O + L-Glutamine → NH3 + L-Glutamate  (cytosol)
   Genes: cko:CKO_03351 or hav:AT03_00190 or hht:F506_08165 or haxi:HAALTHF_04080n or cko:CKO_01543 or cko:CKO_03350

12. (S)-1-Pyrroline-5-Carboxylate:Nadp+ Oxidoreductase (rxn33563_c), EC 1.5.1.12
   2 H2O + NADP + 1-Pyrroline-5-carboxylate ⇌ NADPH + L-Glutamate + H+  (cytosol)
   Genes: cko:CKO_02042

13. 1-Pyrroline-5-Carboxylate Dehydrogenase (rxn32901_c), EC 1.5.1.12
   2 H2O + NAD + 1-Pyrroline-5-carboxylate ⇌ NADH + L-Glutamate + H+  (cytosol)
   Genes: cko:CKO_02042

14. AS (rxn38046_c), EC 6.3.5.4
   H2O + ATP + L-Aspartate + L-Glutamine → PPi + AMP + L-Glutamate + 2 H+ + L-Asparagine  (cytosol)
   Genes: cko:CKO_02490

15. ASNN (rxn30618_c), EC 3.5.1.1, 3.5.1.38
   L-Asparagine + H2O → L-Aspartate + NH3  (cytosol)
   Genes: ftn:FTN_0588 or cko:CKO_04332 or hht:F506_08165 or cko:CKO_01796 or oan:Oant_0630

16. L-Aspartate ammonia-lyase (rxn00347_c), EC 3.5.1.38, 4.3.1.1
   L-Aspartate ⇌ NH3 + Fumarate  (cytosol)
   Genes: cko:CKO_03696

17. 2-(Nomega-L-arginino)succinate arginine-lyase (fumarate-forming) (rxn27716_c), EC 4.3.2.1
   L-Argininosuccinate ⇌ L-Arginine + Fumarate  (cytosol)
   Genes: cko:CKO_03034

18. Aspartate Racemase (rxn00348_c), EC 5.1.1.13
   L-Aspartate ⇌ D-Aspartate  (cytosol)
   Genes: pcv:BCS7_06010 or cko:CKO_02076

19. L-Aspartate:ammonia ligase (AMP-forming) (rxn00340_c), EC 6.3.1.1, 6.3.5.4
   ATP + NH3 + L-Aspartate → PPi + AMP + 2 H+ + L-Asparagine  (cytosol)
   Genes: cko:CKO_00084

20. L-ASPARTATE-OXIDASE-RXN (rxn32053_c), EC 1.4.3.16, 1.4.3.2
   H2O + O2 + L-Aspartate → NH3 + H2O2 + Oxaloacetate  (cytosol)
   Genes: cko:CKO_00208

21. ARGSS (rxn27717_c), EC 6.3.4.5
   ATP + L-Aspartate + Citrulline → PPi + AMP + 2 H+ + L-Argininosuccinate  (cytosol)
   Genes: cko:CKO_04574

22. Succinate-Semialdehyde Dehydrogenase (Nad(P)+) (rxn32195_c), EC 1.2.1.16, 1.2.1.79
   4-Oxobutanoate + H2O + NADP ⇌ NADPH + Succinate + 2 H+  (cytosol)
   Genes: cko:CKO_04008 or cko:CKO_01545 or cko:CKO_04646

23. Succinate-semialdehyde dehydrogenase (rxn31894_c), EC 1.2.1.16, 1.2.1.24
   H2O + NAD + 4-Oxobutanoate ⇌ NADH + Succinate + 2 H+  (cytosol)
   Genes: cko:CKO_04008 or cko:CKO_01545 or cko:CKO_04646